One subsystem of Path2Models BMID000000141224, a genome-scale metabolic model of Sinorhizobium medicae (strain WSM419): 25 reactions and 53 genes.
The model assigns no subsystems; reactions are grouped by the KEGG pathway of their KEGG reaction, so a group may be only a fragment of its pathway. Arrows are two-way because the pipeline did not curate directions.

- (6S)-5,6,7,8-tetrahydrofolate + N-formylmethionyl-tRNA(fMet) ⇌ 10-formyltetrahydrofolate(2-) + Met-tRNA(Met) in the intracellular. 10-Formyltetrahydrofolate:L-methionyl-tRNA N-formyltransferase (EC 2.1.2.9), encoded by Smed_0055 or Smed_4569.
- H(+) + diphosphate(3-) + AMP + Met-tRNA(Met) ⇌ ATP + L-methionine zwitterion + tRNA(Met) in the intracellular. L-Methionine:tRNAMet ligase (AMP-forming) (EC 6.1.1.10), encoded by Smed_1290 or MetaCyc_GJAL_1311_MONOMER.
- H(+) + ATP + L-cysteine zwitterion + tRNA(Cys) ⇌ diphosphate(3-) + AMP + L-cysteinyl-tRNA(Cys) in the intracellular. L-Cysteine:tRNA(Cys) ligase (AMP-forming) (EC 6.1.1.16), encoded by Smed_0713 or MetaCyc_GJAL_723_MONOMER.
- ATP + L-glutamate + tRNA(Glu) ⇌ diphosphate(3-) + AMP + L-glutamyl-tRNA(Glu) in the intracellular. L-glutamate:tRNA(Glu) ligase (AMP-forming) (EC 6.1.1.17, 6.1.1.24), encoded by Smed_2799 or MetaCyc_GJAL_2842_MONOMER.
- H2O + ATP + L-glutamine zwitterion + L-glutamyl-tRNA(Glu) ⇌ 2 H(+) + ADP + L-glutamate + Gln-tRNA(Gln) + phosphate in the intracellular. Glu-tRNA(Gln):L-glutamine amido-ligase(ADP-forming) (EC 6.3.5.7), encoded by Smed_0943 or Smed_0944 or Smed_0946 or Smed_2984 or Smed_3413 or Smed_4296 or MetaCyc_GJAL_957_MONOMER or MetaCyc_GJAL_958_MONOMER or MetaCyc_GJAL_960_MONOMER.
- H(+) + diphosphate(3-) + AMP + Gln-tRNA(Gln) ⇌ ATP + L-glutamine zwitterion + tRNA(Gln) in the intracellular. L-Glutamine:tRNA(Gln) ligase (AMP-forming) (EC 6.1.1.18), no gene assigned.
- H2O + ATP + L-glutamine zwitterion + L-aspartyl-tRNA(Asn) ⇌ 2 H(+) + ADP + L-glutamate + Asn-tRNA(Asn) + phosphate in the intracellular. Asp-tRNA(Asn):L-glutamine amido-ligase (ADP-forming) (EC 6.3.5.6), encoded by Smed_0943 or Smed_0944 or Smed_0946 or Smed_2984 or Smed_3413 or Smed_4296.
- H(+) + diphosphate(3-) + AMP + Asn-tRNA(Asn) ⇌ L-asparagine zwitterion + ATP + tRNA(Asn) in the intracellular. L-Asparagine:tRNA(Asn) ligase (AMP-forming) (EC 6.1.1.22), no gene assigned.
- H(+) + ATP + tRNA(Gln) + L-glutamate ⇌ diphosphate(3-) + AMP + L-glutamyl-tRNA(Glu) in the intracellular. L-Glutamate:tRNA(Gln) ligase (AMP-forming) (EC 6.1.1.24), encoded by MetaCyc_GJAL_2842_MONOMER.
- H(+) + diphosphate(3-) + AMP + L-isoleucyl-tRNA(Ile) ⇌ L-isoleucine zwitterion + ATP + tRNA(Ile) in the intracellular. L-Isoleucine:tRNA(Ile) ligase (AMP-forming) (EC 6.1.1.5), encoded by Smed_0412 or MetaCyc_GJAL_419_MONOMER.
- H(+) + diphosphate(3-) + AMP + L-histidyl-tRNA(His) ⇌ L-histidine zwitterion + ATP + tRNA(His) in the intracellular. L-Histidine:tRNA(His) ligase (AMP-forming) (EC 6.1.1.21), encoded by Smed_0403 or MetaCyc_GJAL_410_MONOMER.
- H(+) + diphosphate(3-) + AMP + L-phenylalanyl-tRNA(Phe) ⇌ ATP + tRNA(Phe) + L-phenylalanine in the intracellular. L-Phenylalanine:tRNA(Ala) ligase (AMP-forming) (EC 6.1.1.20), encoded by Smed_3486 or Smed_3487 or MetaCyc_GJAL_3547_MONOMER or MetaCyc_GJAL_3548_MONOMER.
- 2 H(+) + diphosphate(3-) + AMP + Arg-tRNA(Arg) ⇌ ATP + L-argininium(1+) + tRNA(Arg) in the intracellular. L-Arginine:tRNA(Arg) ligase (AMP-forming) (EC 6.1.1.19), encoded by Smed_1158 or MetaCyc_GJAL_1178_MONOMER.
- H(+) + diphosphate(3-) + AMP + glycyl-tRNA(Gly) ⇌ glycine + ATP + tRNA(Gly) in the intracellular. glycine:tRNA(Gly) ligase (AMP-forming) (EC 6.1.1.14), encoded by Smed_0463 or Smed_0466 or MetaCyc_GJAL_470_MONOMER or MetaCyc_GJAL_473_MONOMER.
- ATP + L-aspartate(1-) + tRNA(Asp) ⇌ diphosphate(3-) + AMP + L-aspartyl-tRNA(Asn) in the intracellular. L-Aspartate:tRNA(Asp) ligase (AMP-forming) (EC 6.1.1.12, 6.1.1.23), encoded by Smed_0802 or MetaCyc_GJAL_812_MONOMER.
- H(+) + diphosphate(3-) + AMP + L-seryl-tRNA(Ser) ⇌ ATP + L-serine + tRNA(Ser) in the intracellular. L-Serine:tRNA(Ser) ligase (AMP-forming) (EC 6.1.1.11), encoded by Smed_1167 or MetaCyc_GJAL_1187_MONOMER.
- H(+) + ATP + L-serine + tRNA(Sec) ⇌ diphosphate(3-) + AMP + L-seryl-tRNA(Sec) in the intracellular. L-serine:tRNASec ligase (AMP-forming) (EC 6.1.1.11), encoded by Smed_1167 or MetaCyc_GJAL_1187_MONOMER.
- H(+) + diphosphate(3-) + AMP + L-valyl-tRNA(Val) ⇌ L-valine zwitterion + ATP + tRNA(Val) in the intracellular. L-Valine:tRNAVal ligase (AMP-forming) (EC 6.1.1.9), encoded by Smed_1151 or MetaCyc_GJAL_1171_MONOMER.
- H(+) + diphosphate(3-) + AMP + Ala-tRNA(Ala) ⇌ ATP + L-alanine zwitterion + tRNA(Ala) in the intracellular. L-Alanine:tRNA(Ala) ligase (AMP-forming) (EC 6.1.1.7), encoded by Smed_1521 or MetaCyc_GJAL_1553_MONOMER.
- H(+) + ATP + L-lysinium(1+) + MNXM95609 ⇌ diphosphate(3-) + AMP + L-lysyl-tRNA(Lys) in the intracellular. L-Lysine:tRNALys ligase (AMP-forming) (EC 6.1.1.6), encoded by Smed_2800 or Smed_3477 or MetaCyc_GJAL_2843_MONOMER or MetaCyc_GJAL_3538_MONOMER.
- H(+) + diphosphate(3-) + AMP + Leu-tRNA(Leu) ⇌ L-leucine zwitterion + ATP + tRNA(Leu) in the intracellular. L-Leucine:tRNA(Leu) ligase (AMP-forming) (EC 6.1.1.4), encoded by Smed_3198 or MetaCyc_GJAL_3250_MONOMER.
- H(+) + diphosphate(3-) + AMP + L-threonyl-tRNA(Thr) ⇌ L-threonine zwitterion + ATP + tRNA(Thr) in the intracellular. L-Threonine:tRNA(Thr) ligase (AMP-forming) (EC 6.1.1.3), encoded by Smed_1054 or MetaCyc_GJAL_1073_MONOMER.
- H(+) + diphosphate(3-) + AMP + L-tryptophyl-tRNA(Trp) ⇌ ATP + tRNA(Trp) + L-tryptophan zwitterion in the intracellular. L-Tryptophan -tRNA(Trp) ligase (AMP-forming) (EC 6.1.1.2), encoded by Smed_0034 or MetaCyc_GJAL_34_MONOMER.
- H(+) + diphosphate(3-) + AMP + L-tyrosyl-tRNA(Tyr) ⇌ ATP + L-tyrosine zwitterion + tRNA(Tyr) in the intracellular. L-Tyrosine:tRNA(Tyr) ligase (AMP-forming) (EC 6.1.1.1), encoded by Smed_1473 or MetaCyc_GJAL_1505_MONOMER.
- H(+) + diphosphate(3-) + AMP + L-prolyl-tRNA(Pro) ⇌ L-proline + ATP + tRNA(Pro) in the intracellular. L-proline:tRNA(Pro) ligase (AMP-forming) (EC 6.1.1.15), encoded by Smed_0918 or MetaCyc_GJAL_932_MONOMER.

Subsystem: Aminoacyl-tRNA biosynthesis